One subsystem of Lactobacillus acidipiscis strain JCM 10692 (Tjmoutinho/Lactobacillus), a genome-scale metabolic model of Ligilactobacillus acidipiscis: 3 reactions and 1 gene.
The model file names no subsystems; reactions are grouped by the subsystem or pathway that their identifiers have in BiGG, VMH, KEGG or MetaCyc, so a group may be only a fragment of its pathway.

1. rxn07680, EC 1.1.1.211, 1.1.1.35
   NAD + 3-Hydroxy-OPC8-CoA <-> NADH + H+ + 3-Oxo-OPC8-CoA  (cytosol)
   Genes: 89059_._4_._peg_._1980

2. rxn07688, EC 1.1.1.211, 1.1.1.35
   NAD + 3-Hydroxy-OPC4-CoA <-> NADH + H+ + 3-Oxo-OPC4-CoA  (cytosol)
   Genes: 89059_._4_._peg_._1980

3. rxn07684, EC 1.1.1.211, 1.1.1.35
   NAD + 3-Hydroxy-OPC6-CoA <-> NADH + H+ + 3-Oxo-OPC6-CoA  (cytosol)
   Genes: 89059_._4_._peg_._1980

Subsystem: alpha-Linolenic acid metabolism